AGORA2 Moraxella catarrhalis BC8: Glycolysis/gluconeogenesis
Organism: Moraxella catarrhalis BC8
21 reactions and 24 genes.
Reactions are grouped by the subsystem they have in other AGORA2 strains.

- Acetaldehyde + H2O + NAD+ -> Acetate + 2 H+ + NADH in the cytoplasm. Aldehyde Dehydrogenase (Acetaldehyde, NAD) (EC 1.2.1.3, 1.2.1.5), encoded by E9U_RS06210 or E9U_RS06205 or WP_003671474.1.
- D-Glycerate 2-phosphate <-> H2O + Phosphoenolpyruvate in the cytoplasm. Enolase (EC 4.2.1.11), encoded by 857574.3.1646_3.peg.
- D-Fructose 1,6-bisphosphate <-> Dihydroxyacetone phosphate + Glyceraldehyde 3-phosphate in the cytoplasm. Fructose-Bisphosphate Aldolase (EC 4.1.2.13), encoded by 857574.3.1043_5.peg.
- Dihydroxyacetone phosphate <-> Glyceraldehyde 3-phosphate in the cytoplasm. Triose-Phosphate Isomerase (EC 5.3.1.1), encoded by 857574.3.1916_45.peg.
- Glyceraldehyde 3-phosphate + NAD+ + phosphate <-> 3-Phospho-D-glyceroyl phosphate + H+ + NADH in the cytoplasm. Glyceraldehyde-3-Phosphate Dehydrogenase (EC 1.2.1.12, 1.2.1.59), encoded by 857574.3.1492_11.peg.
- 3-Phospho-D-glyceroyl phosphate <-> 2,3-bisphosphonato-D-glycerate(5-) + H+ in the cytoplasm. Diphosphoglyceromutase (EC 5.4.2.4), encoded by E9U_RS08340 or DQN50_RS08605.
- Glyceraldehyde 3-phosphate + NADP+ + phosphate <-> 3-Phospho-D-glyceroyl phosphate + H+ + NADPH in the cytoplasm. D-Glyceraldehyde-3-phosphate:NADP+ oxidoreductase(phosphorylating) (EC 1.2.1.13, 1.2.1.59), encoded by 857574.3.99_15.peg.
- 3-Phospho-D-glycerate + ATP <-> 3-Phospho-D-glyceroyl phosphate + ADP in the cytoplasm. Phosphoglycerate Kinase (EC 2.7.2.3), encoded by 857574.3.1041_30.peg.
- D-Fructose 1,6-bisphosphate + H2O -> D-Fructose 6-phosphate + phosphate in the cytoplasm. Fructose-Bisphosphatase (EC 3.1.3.11), encoded by 857574.3.1168_8.peg.
- beta-D-glucose 6-phosphate <-> D-Fructose 6-phosphate in the cytoplasm. beta-D-Glucose 6-phosphate ketol-isomerase (EC 5.3.1.9), encoded by WP_003671892.1 or E9U_RS08475.
- D-Glucose 6-phosphate <-> D-Fructose 6-phosphate in the cytoplasm. Glucose-6-Phosphate Isomerase (EC 5.3.1.9), encoded by 857574.3.1882_27.peg.
- L-lactate + NAD+ <-> H+ + NADH + Pyruvate in the cytoplasm. L-Lactate Dehydrogenase (EC 1.1.1.27), encoded by E9U_RS03550 or E9U_RS03550.
- ATP + H2O + Pyruvate -> AMP + 2 H+ + Phosphoenolpyruvate + phosphate in the cytoplasm. phosphoenolpyruvate synthase (EC 2.7.9.2), encoded by E9U_RS04335 or WP_003657884.1.
- S-Acetyldihydrolipoamide + CoA <-> Acetyl-CoA + dihydrolipoamide in the cytoplasm. pyruvate dehydrogenase (dihydrolipoamide) reversible (EC 2.3.1.12), encoded by E9U_RS03215.
- dihydrolipoamide + NAD+ -> H+ + lipoamide + NADH in the cytoplasm. pyruvate dehydrogenase (dihydrolipoamide dehydrogenase) (EC 1.8.1.4), encoded by E9U_RS01655 or E9U_RS01000.
- GTP + Oxaloacetate -> CO2 + GDP + Phosphoenolpyruvate in the cytoplasm. Phosphoenolpyruvate Carboxykinase (GTP) (EC 4.1.1.32), encoded by 857574.3.1070_21.peg.
- ATP + D-Tagatose 6-phosphate -> ADP + H+ + D-Tagatose 1,6-biphosphate in the cytoplasm. Phosphofructokinase (EC 2.7.1.11), encoded by ispE.
- D-Glycerate 2-phosphate <-> 3-Phospho-D-glycerate in the cytoplasm. Phosphoglycerate Mutase (EC 5.4.2.1, 5.4.2.11, 5.4.2.12), encoded by 857574.3.1007_34.peg.
- D-Glucose 1-phosphate <-> D-Glucose 6-phosphate in the cytoplasm. Phosphoglucomutase (EC 5.4.2.2, 5.4.2.5, 5.4.2.8), no gene assigned.
- D-Glucose 6-phosphate <-> beta-D-glucose 6-phosphate in the cytoplasm. alpha-D-Glucose 6-phosphate ketol-isomerase (EC 5.3.1.9), encoded by E9U_RS08475 or WP_003671892.1.
- D-Glyceraldehyde + H2O + NAD+ <-> D-glycerate + 2 H+ + NADH in the cytoplasm. D-Glyceraldehyde:NAD+ Oxidoreductase Ec:1.2.1.3, encoded by E9U_RS06210 or E9U_RS06205 or WP_003671474.1.